Pathway: Aminoacyl-tRNA biosynthesis - Salmonella enterica subsp. enterica serovar Typhi Ty2
KEGG pathway stt00970
Organism: Salmonella enterica subsp. enterica serovar Typhi Ty2 (Prokaryotes > Bacteria > Enterobacteria > Salmonella)
Derived from the reference map by orthology, which does not show that the pathway is active here.
Class: Genetic Information Processing > Translation

## Reactions
L-Tyrosine => L-Tyrosyl-tRNA(Tyr). ATP + L-Tyrosine + tRNA(Tyr) <=> AMP + Diphosphate + L-Tyrosyl-tRNA(Tyr) (R02918, EC 6.1.1.1). Catalysed by tyrosyl-tRNA synthetase: tyrS (t1317).
L-Alanine => L-Alanyl-tRNA. ATP + L-Alanine + tRNA(Ala) <=> AMP + Diphosphate + L-Alanyl-tRNA (R03038, EC 6.1.1.7). Catalysed by alanyl-tRNA synthetase: alaS (t2728).
L-Arginine => L-Arginyl-tRNA(Arg). ATP + L-Arginine + tRNA(Arg) <=> AMP + Diphosphate + L-Arginyl-tRNA(Arg) (R03646, EC 6.1.1.19). Catalysed by arginyl-tRNA synthetase: argS (t0968).
L-Asparagine => L-Asparaginyl-tRNA(Asn). ATP + L-Asparagine + tRNA(Asn) <=> AMP + Diphosphate + L-Asparaginyl-tRNA(Asn) (R03648, EC 6.1.1.22). Catalysed by asparaginyl-tRNA synthetase: asnS (t1934).
L-Cysteine => L-Cysteinyl-tRNA(Cys). ATP + L-Cysteine + tRNA(Cys) <=> AMP + Diphosphate + L-Cysteinyl-tRNA(Cys) (R03650, EC 6.1.1.16). Catalysed by cysteinyl-tRNA synthetase: cysS (t2324).
L-Glutamine => Glutaminyl-tRNA. ATP + L-Glutamine + tRNA(Gln) <=> AMP + Diphosphate + Glutaminyl-tRNA (R03652, EC 6.1.1.18). Catalysed by glutaminyl-tRNA synthetase: glnS (t2189).
Glycine => Glycyl-tRNA(Gly). ATP + Glycine + tRNA(Gly) <=> AMP + Diphosphate + Glycyl-tRNA(Gly) (R03654, EC 6.1.1.14). Catalysed by glycyl-tRNA synthetase alpha chain: glyQ (t3863); glycyl-tRNA synthetase beta chain: glyS (t3864).
L-Histidine => L-Histidyl-tRNA(His). ATP + L-Histidine + tRNA(His) <=> AMP + Diphosphate + L-Histidyl-tRNA(His) (R03655, EC 6.1.1.21). Catalysed by histidyl-tRNA synthetase: hisS (t0334).
L-Isoleucine => L-Isoleucyl-tRNA(Ile). ATP + L-Isoleucine + tRNA(Ile) <=> AMP + Diphosphate + L-Isoleucyl-tRNA(Ile) (R03656, EC 6.1.1.5). Catalysed by isoleucyl-tRNA synthetase: ileS (t0048).
L-Leucine => L-Leucyl-tRNA. ATP + L-Leucine + tRNA(Leu) <=> AMP + Diphosphate + L-Leucyl-tRNA (R03657, EC 6.1.1.4). Catalysed by leucyl-tRNA synthetase: leuS (t2219).
L-Lysine => L-Lysyl-tRNA. ATP + L-Lysine + tRNA(Lys) <=> AMP + Diphosphate + L-Lysyl-tRNA (R03658, EC 6.1.1.6). Catalysed by lysyl-tRNA synthetase, class II: lysS (t2958).
L-Methionine => L-Methionyl-tRNA. ATP + L-Methionine + tRNA(Met) <=> AMP + Diphosphate + L-Methionyl-tRNA (R03659, EC 6.1.1.10). Catalysed by methionyl-tRNA synthetase: metG (t0701).
L-Methionyl-tRNA + 10-Formyltetrahydrofolate <=> Tetrahydrofolate + N-Formylmethionyl-tRNA (R03940, EC 2.1.2.9). Catalysed by methionyl-tRNA formyltransferase: fmt (t4097).
L-Phenylalanine => L-Phenylalanyl-tRNA(Phe). ATP + L-Phenylalanine + tRNA(Phe) <=> AMP + Diphosphate + L-Phenylalanyl-tRNA(Phe) (R03660, EC 6.1.1.20). Catalysed by phenylalanyl-tRNA synthetase alpha chain: pheS (t1218); phenylalanyl-tRNA synthetase beta chain: pheT (t1219).
L-Proline => L-Prolyl-tRNA(Pro). ATP + L-Proline + tRNA(Pro) <=> AMP + Diphosphate + L-Prolyl-tRNA(Pro) (R03661, EC 6.1.1.15). Catalysed by prolyl-tRNA synthetase: proS (t0245).
L-Serine => L-Seryl-tRNA(Ser). ATP + L-Serine + tRNA(Ser) <=> AMP + Diphosphate + L-Seryl-tRNA(Ser) (R03662, EC 6.1.1.11). Catalysed by seryl-tRNA synthetase: serS (t1971).
L-Threonine => L-Threonyl-tRNA(Thr). ATP + L-Threonine + tRNA(Thr) <=> AMP + Diphosphate + L-Threonyl-tRNA(Thr) (R03663, EC 6.1.1.3). Catalysed by threonyl-tRNA synthetase: thrS (t1213).
L-Tryptophan => L-Tryptophanyl-tRNA(Trp). ATP + L-Tryptophan + tRNA(Trp) <=> AMP + Diphosphate + L-Tryptophanyl-tRNA(Trp) (R03664, EC 6.1.1.2). Catalysed by tryptophanyl-tRNA synthetase: trpS (t4024), trpS (t4557).
L-Valine => L-Valyl-tRNA(Val). ATP + L-Valine + tRNA(Val) <=> AMP + Diphosphate + L-Valyl-tRNA(Val) (R03665, EC 6.1.1.9). Catalysed by valyl-tRNA synthetase: valS (t4510).
L-Aspartate => L-Aspartyl-tRNA(Asp). tRNA(Asp) + L-Aspartate + ATP <=> L-Aspartyl-tRNA(Asp) + Diphosphate + AMP (R05577, EC 6.1.1.12). Catalysed by aspartyl-tRNA synthetase: aspS (t0976).
L-Glutamate => L-Glutamyl-tRNA(Glu). tRNA(Glu) + L-Glutamate + ATP <=> L-Glutamyl-tRNA(Glu) + Diphosphate + AMP (R05578, EC 6.1.1.17). Catalysed by glutamyl-tRNA synthetase: gltX (t0442).
L-Serine => L-Seryl-tRNA(Sec). ATP + L-Serine + tRNA(Sec) <=> AMP + Diphosphate + L-Seryl-tRNA(Sec) (R08218, EC 6.1.1.11). Catalysed by seryl-tRNA synthetase: serS.
L-Seryl-tRNA(Sec) => L-Selenocysteinyl-tRNA(Sec). L-Seryl-tRNA(Sec) + Selenophosphoric acid <=> L-Selenocysteinyl-tRNA(Sec) + Orthophosphate (R08219, EC 2.9.1.1). Catalysed by L-seryl-tRNA(Ser) seleniumtransferase: selA (t3836), t4480.

## Other genes on the map
t0445: tRNA-Ala [K14218]
t0446: tRNA-Ala [K14218]
t2613: tRNA-Ala [K14218]
t3308: tRNA-Ala [K14218]
t3491: tRNA-Ala [K14218]
t0470: tRNA-Arg [K14219]
t1121: tRNA-Arg [K14219]
t1140: tRNA-Arg [K14219]
t2310: tRNA-Arg [K14219]
t2719: tRNA-Arg [K14219]
t2721: tRNA-Arg [K14219]
t2723: tRNA-Arg [K14219]
t2725: tRNA-Arg [K14219]
t3366: tRNA-Arg [K14219]
t0861: tRNA-Asn [K14220]
t0863: tRNA-Asn [K14220]
t0873: tRNA-Asn [K14220]
t0876: tRNA-Asn [K14220]
t2600: tRNA-Asp [K14221]
t2611: tRNA-Asp [K14221]
t3451: tRNA-Asp [K14221]
t0933: tRNA-Cys [K14222]
t2198: tRNA-Gln [K14223]
t2199: tRNA-Gln [K14223]
t2201: tRNA-Gln [K14223]
t0253: tRNA-Glu [K14224]
t3453: tRNA-Glu [K14224]
t3629: tRNA-Glu [K14224]
t4107: tRNA-Glu [K14224]
t0932: tRNA-Gly [K14225]
t2955: tRNA-Gly [K14225]
t3483: tRNA-Gly [K14225]
t4404: tRNA-Gly [K14225]
t4405: tRNA-Gly [K14225]
t3365: tRNA-His [K14226]
t2614: tRNA-Ile [K14227]
t3309: tRNA-Ile [K14227]
t3492: tRNA-Ile [K14227]
t0934: tRNA-Leu [K14228]
t2197: tRNA-Leu [K14228]
t3209: tRNA-Leu [K14228]
t3364: tRNA-Leu [K14228]
t4517: tRNA-Leu [K14228]
t4596: tRNA-Leu [K14228]
t4597: tRNA-Leu [K14228]
t4598: tRNA-Leu [K14228]
t0438: tRNA-Lys [K14229]
t2123: tRNA-Lys [K14229]
t2124: tRNA-Lys [K14229]
t2125: tRNA-Lys [K14229]
t2196: tRNA-Met [K14230]
t2200: tRNA-Met [K14230]
t2897: tRNA-Met [K14230]
t2898: tRNA-Met [K14230]
t3133: tRNA-Ile [K14230]
t3207: tRNA-Met [K14230]
t3029: tRNA-Phe [K14231]
t4372: tRNA-Phe [K14231]
t0625: tRNA-Pro [K14232]
t3363: tRNA-Pro [K14232]
t3880: tRNA-Pro [K14232]
t0878: tRNA-Ser [K14233]
t1786: tRNA-Ser [K14233]
t1833: tRNA-Ser [K14233]
t1984: tRNA-Ser [K14233]
t2726: tRNA-Ser [K14233]
t2527: tRNA-Thr [K14234]
t3306: tRNA-Thr [K14234]
t3482: tRNA-Thr [K14234]
t3485: tRNA-Thr [K14234]
t3450: tRNA-Trp [K14235]
t3484: tRNA-Tyr [K14236]
t0439: tRNA-Val [K14237]
t0440: tRNA-Val [K14237]
t0441: tRNA-Val [K14237]
t1291: tRNA-Val [K14237]
t1292: tRNA-Val [K14237]
t3768: tRNA-Sec [K14238]
